AGORA 1.03 Lactobacillus iners DSM 13335: Phenylalanine metabolism
Organism: Lactobacillus iners DSM 13335
3 reactions and 3 genes.

1. 3-dehydroquinate dehydratase, irreversible, EC 4.2.1.10
   3-Dehydroquinate => 3-Dehydroshikimate + H2O  (cytosol)
   Genes: g.2008.peg.510

2. L-arogenate:2-oxoglutarate aminotransferase
   L-Arogenate + Oxaloacetate <=> L-aspartate(1-) + Prephenate  (cytosol)
   Genes: 525328.4.peg.674

3. Phenylalanine Transaminase, EC 2.6.1.1, 2.6.1.5, 2.6.1.57
   2-Oxoglutarate + L-phenylalanine <=> L-glutamate(1-) + keto-phenylpyruvate  (cytosol)
   Genes: g.2008.peg.323